# Aminoacyl-tRNA biosynthesis - Borreliella afzelii HLJ01
KEGG pathway bafh00970
Organism: Borreliella afzelii HLJ01 (Prokaryotes > Bacteria > Spirochaetota > Borreliella)
Genes are placed on KEGG's reference pathway by orthology. The organism may not use every step.
Class: Genetic Information Processing > Translation

Reactions:
L-Tyrosine => L-Tyrosyl-tRNA(Tyr). ATP + L-Tyrosine + tRNA(Tyr) <=> AMP + Diphosphate + L-Tyrosyl-tRNA(Tyr) (R02918, EC 6.1.1.1). Catalysed by tyrosyl-tRNA synthetase: tyrS (BafHLJ01_0401).
L-Alanine => L-Alanyl-tRNA. ATP + L-Alanine + tRNA(Ala) <=> AMP + Diphosphate + L-Alanyl-tRNA (R03038, EC 6.1.1.7). Catalysed by alanyl-tRNA synthetase: alaS (BafHLJ01_0239).
L-Arginine => L-Arginyl-tRNA(Arg). ATP + L-Arginine + tRNA(Arg) <=> AMP + Diphosphate + L-Arginyl-tRNA(Arg) (R03646, EC 6.1.1.19). Catalysed by arginyl-tRNA synthetase: argS (BafHLJ01_0650).
L-Asparagine => L-Asparaginyl-tRNA(Asn). ATP + L-Asparagine + tRNA(Asn) <=> AMP + Diphosphate + L-Asparaginyl-tRNA(Asn) (R03648, EC 6.1.1.22). Catalysed by asparaginyl-tRNA synthetase: asnC (BafHLJ01_0104).
L-Asparaginyl-tRNA(Asn) => L-Aspartyl-tRNA(Asn). L-Asparaginyl-tRNA(Asn) + L-Glutamate + Orthophosphate + ADP <=> L-Aspartyl-tRNA(Asn) + L-Glutamine + ATP + H2O (R04212, EC 6.3.5.6). Catalysed by aspartyl-tRNA(Asn)/glutamyl-tRNA(Gln) amidotransferase subunit A: gatA (BafHLJ01_0374); aspartyl-tRNA(Asn)/glutamyl-tRNA(Gln) amidotransferase subunit B: gatB (BafHLJ01_0372); aspartyl-tRNA(Asn)/glutamyl-tRNA(Gln) amidotransferase subunit C: gatC (BafHLJ01_0375).
L-Cysteine => L-Cysteinyl-tRNA(Cys). ATP + L-Cysteine + tRNA(Cys) <=> AMP + Diphosphate + L-Cysteinyl-tRNA(Cys) (R03650, EC 6.1.1.16). Catalysed by cysteinyl-tRNA synthetase: cysS (BafHLJ01_0655).
Glutaminyl-tRNA => L-Glutamyl-tRNA(Gln). Glutaminyl-tRNA + L-Glutamate + Orthophosphate + ADP <=> L-Glutamyl-tRNA(Gln) + L-Glutamine + ATP + H2O (R03905, EC 6.3.5.7). Catalysed by aspartyl-tRNA(Asn)/glutamyl-tRNA(Gln) amidotransferase subunit A: gatA; aspartyl-tRNA(Asn)/glutamyl-tRNA(Gln) amidotransferase subunit B: gatB; aspartyl-tRNA(Asn)/glutamyl-tRNA(Gln) amidotransferase subunit C: gatC.
Glycine => Glycyl-tRNA(Gly). ATP + Glycine + tRNA(Gly) <=> AMP + Diphosphate + Glycyl-tRNA(Gly) (R03654, EC 6.1.1.14). Catalysed by glycyl-tRNA synthetase: glyS (BafHLJ01_0402).
L-Histidine => L-Histidyl-tRNA(His). ATP + L-Histidine + tRNA(His) <=> AMP + Diphosphate + L-Histidyl-tRNA(His) (R03655, EC 6.1.1.21). Catalysed by histidyl-tRNA synthetase: hisS (BafHLJ01_0140).
L-Isoleucine => L-Isoleucyl-tRNA(Ile). ATP + L-Isoleucine + tRNA(Ile) <=> AMP + Diphosphate + L-Isoleucyl-tRNA(Ile) (R03656, EC 6.1.1.5). Catalysed by isoleucyl-tRNA synthetase: ileS (BafHLJ01_0918).
L-Leucine => L-Leucyl-tRNA. ATP + L-Leucine + tRNA(Leu) <=> AMP + Diphosphate + L-Leucyl-tRNA (R03657, EC 6.1.1.4). Catalysed by leucyl-tRNA synthetase: leuS (BafHLJ01_0272).
L-Lysine => L-Lysyl-tRNA. ATP + L-Lysine + tRNA(Lys) <=> AMP + Diphosphate + L-Lysyl-tRNA (R03658, EC 6.1.1.6). Catalysed by lysyl-tRNA synthetase, class I: lysK (BafHLJ01_0727).
L-Methionine => L-Methionyl-tRNA. ATP + L-Methionine + tRNA(Met) <=> AMP + Diphosphate + L-Methionyl-tRNA (R03659, EC 6.1.1.10). Catalysed by methionyl-tRNA synthetase: metG (BafHLJ01_0643).
L-Methionyl-tRNA + 10-Formyltetrahydrofolate <=> Tetrahydrofolate + N-Formylmethionyl-tRNA (R03940, EC 2.1.2.9). Catalysed by methionyl-tRNA formyltransferase: fmt (BafHLJ01_0067).
L-Phenylalanine => L-Phenylalanyl-tRNA(Phe). ATP + L-Phenylalanine + tRNA(Phe) <=> AMP + Diphosphate + L-Phenylalanyl-tRNA(Phe) (R03660, EC 6.1.1.20). Catalysed by phenylalanyl-tRNA synthetase alpha chain: pheS (BafHLJ01_0560); phenylalanyl-tRNA synthetase beta chain: pheT (BafHLJ01_0561).
L-Proline => L-Prolyl-tRNA(Pro). ATP + L-Proline + tRNA(Pro) <=> AMP + Diphosphate + L-Prolyl-tRNA(Pro) (R03661, EC 6.1.1.15). Catalysed by prolyl-tRNA synthetase: proS (BafHLJ01_0437).
L-Serine => L-Seryl-tRNA(Ser). ATP + L-Serine + tRNA(Ser) <=> AMP + Diphosphate + L-Seryl-tRNA(Ser) (R03662, EC 6.1.1.11). Catalysed by seryl-tRNA synthetase: serS (BafHLJ01_0246).
L-Threonine => L-Threonyl-tRNA(Thr). ATP + L-Threonine + tRNA(Thr) <=> AMP + Diphosphate + L-Threonyl-tRNA(Thr) (R03663, EC 6.1.1.3). Catalysed by threonyl-tRNA synthetase: thrZ (BafHLJ01_0791).
L-Tryptophan => L-Tryptophanyl-tRNA(Trp). ATP + L-Tryptophan + tRNA(Trp) <=> AMP + Diphosphate + L-Tryptophanyl-tRNA(Trp) (R03664, EC 6.1.1.2). Catalysed by tryptophanyl-tRNA synthetase: trsA (BafHLJ01_0006).
L-Valine => L-Valyl-tRNA(Val). ATP + L-Valine + tRNA(Val) <=> AMP + Diphosphate + L-Valyl-tRNA(Val) (R03665, EC 6.1.1.9). Catalysed by valyl-tRNA synthetase: valS (BafHLJ01_0808).
L-Aspartate => L-Aspartyl-tRNA(Asp). tRNA(Asp) + L-Aspartate + ATP <=> L-Aspartyl-tRNA(Asp) + Diphosphate + AMP (R05577, EC 6.1.1.12). Catalysed by aspartyl-tRNA synthetase: aspS (BafHLJ01_0488).
L-Glutamate => L-Glutamyl-tRNA(Glu). tRNA(Glu) + L-Glutamate + ATP <=> L-Glutamyl-tRNA(Glu) + Diphosphate + AMP (R05578, EC 6.1.1.17). Catalysed by glutamyl-tRNA synthetase: gltX (BafHLJ01_0403).
L-Serine => L-Seryl-tRNA(Sec). ATP + L-Serine + tRNA(Sec) <=> AMP + Diphosphate + L-Seryl-tRNA(Sec) (R08218, EC 6.1.1.11). Catalysed by seryl-tRNA synthetase: serS.

Other genes on the map:
BafHLJ01_0464: tRNA-Ala [K14218]
BafHLJ01_0666: tRNA-Arg [K14219]
BafHLJ01_0507: tRNA-Arg [K14219]
BafHLJ01_0818: tRNA-Arg [K14219]
BafHLJ01_0690: tRNA-Asn [K14220]
BafHLJ01_0697: tRNA-Asp [K14221]
BafHLJ01_0211: tRNA-Cys [K14222]
BafHLJ01_0865: tRNA-Gln [K14223]
BafHLJ01_0050: tRNA-Gly [K14225]
BafHLJ01_0668: tRNA-Gly [K14225]
BafHLJ01_0665: tRNA-His [K14226]
BafHLJ01_0463: tRNA-Ile [K14227]
BafHLJ01_0271: tRNA-Leu [K14228]
BafHLJ01_0625: tRNA-Leu [K14228]
BafHLJ01_0667: tRNA-Leu [K14228]
BafHLJ01_0836: tRNA-Leu [K14228]
BafHLJ01_0583: tRNA-Lys [K14229]
BafHLJ01_0584: tRNA-Lys [K14229]
BafHLJ01_0229: tRNA-Met [K14230]
BafHLJ01_0676: tRNA-Met [K14230]
BafHLJ01_0682: tRNA-Met [K14230]
BafHLJ01_0216: tRNA-Phe [K14231]
BafHLJ01_0217: tRNA-Phe [K14231]
BafHLJ01_0817: tRNA-Pro [K14232]
BafHLJ01_0508: tRNA-Ser [K14233]
BafHLJ01_0504: tRNA-Ser [K14233]
BafHLJ01_0505: tRNA-Ser [K14233]
BafHLJ01_0431: tRNA-Thr [K14234]
BafHLJ01_0777: tRNA-Thr [K14234]
BafHLJ01_0430: tRNA-Trp [K14235]
BafHLJ01_0778: tRNA-Tyr [K14236]
BafHLJ01_0759: tRNA-Val [K14237]
